Glycerophospholipid metabolism in Helicobacter cinaedi
Subsystem of 213.62 (emmamglass/PATHGENN), a genome-scale metabolic model of Helicobacter cinaedi. It holds 17 reactions and 14 genes.
The model file names no subsystems; reactions are grouped by the subsystem or pathway that their identifiers have in BiGG, VMH, KEGG or MetaCyc, so a group may be only a fragment of its pathway.
The model names genes by KEGG entries, such as hcb:HCBAA847_0360. These are probably homologs, not this organism's own genes.

reaction | equation | compartment | EC | gene rule | PMID
rxn06090_c: Phsophatidyl-L-serine carboxy-lyase | H+ + ps_BS <=> CO2 + Phosphatidylethanolamine | cytosol | 4.1.1.65 | hcb:HCBAA847_0360 or lst:LSS_02669 or hcp:HCN_0942 | -
rxn06088_c: Phosphatidylethanolamine 2-acylhydrolase | H2O + Phosphatidylethanolamine <=> L-2-Lysophosphatidylethanolamine + Carboxylic acid + H+ | cytosol | 3.1.1.4 | hcp:HCN_1709 or hbl:XJ32_07440 | -
rxn06562_c: Phosphatidylserine 1-acylhydrolase | H2O + ps_BS <=> 2-Acyl-sn-glycero-3-phosphoserine + Carboxylic acid + H+ | cytosol | 3.1.1.32 | hcp:HCN_1709 or hbl:XJ32_07440 | -
rxn06089_c: Phosphatidylethanolamine 1-acylhydrolase | H2O + Phosphatidylethanolamine <=> L-1-Lysophosphatidylethanolamine + Carboxylic acid + H+ | cytosol | 3.1.1.32 | hcp:HCN_1709 or hbl:XJ32_07440 | -
rxn06086_c: Phosphatidylethanolamine phosphatidohydrolase | H2O + Phosphatidylethanolamine <=> H+ + Aminoethanol + 1,2-diacyl-sn-glycerol 3-phosphate | cytosol | 3.1.4.4 | hmr:Hipma_0927 or fsi:Flexsi_0525 | -
rxn06043_c: CTP:phosphatidate cytidyltransferase | 1,2-diacyl-sn-glycerol 3-phosphate + CTP <=> PPi + CDP-diacylglycerol | cytosol | 2.7.7.41 | hcp:HCN_1614 | -
rxn06045_c: CDPdiacylglycerol:sn-glycerol-3-phosphate 3-phosphatidyltransferase | Glycerol-3-phosphate + CDP-diacylglycerol <=> CMP + H+ + Phosphatidylglycerophosphate | cytosol | 2.7.8.5 | hcp:HCN_1095 | -
rxn06080_c: Phosphatidylglycerophosphate phosphohydrolase | Phosphatidylglycerophosphate + H2O <=> Phosphatidylglycerol + Phosphate | cytosol | 3.1.3.27 | pit:PIN17_A0288 or hcb:HCBAA847_1798 | -
rxn07267_c: cardiolipin synthase | 2 Phosphatidylglycerol <=> Cardiolipin + Glycerol | cytosol | 2.7.8.- | elt:FGE20_02105 | -
rxn05963_c: Phosphatidylcholine phosphatidohydrolase | H2O + Lecithin <=> Choline + H+ + 1,2-diacyl-sn-glycerol 3-phosphate | cytosol | 3.1.4.4 | hmr:Hipma_0927 or fsi:Flexsi_0525 | -
rxn06091_c: S-Adenosyl-L-methionine:phosphatidylethanolamine N-methyltransferase | S-Adenosyl-L-methionine + Phosphatidylethanolamine <=> Phosphatidyl-N-methylethanolamine + S-Adenosyl-homocysteine + H+ | cytosol | 2.1.1.17 | boo:E2K80_11675 | -
rxn32753_c: S-Adenosyl-L-Methionine:Phosphatidyl-N-Dimethylethanolamine N-Methyltransferase | Phosphatidyl-N-dimethylethanolamine + S-Adenosyl-L-methionine <=> S-Adenosyl-homocysteine + H+ + Lecithin | cytosol | 2.1.1.71 | boo:E2K80_11675 | -
rxn33063_c: Phosphatidyl-N-Methylethanolamine N-Methyltransferase | S-Adenosyl-L-methionine + Phosphatidyl-N-methylethanolamine <=> S-Adenosyl-homocysteine + H+ + Phosphatidyl-N-dimethylethanolamine | cytosol | 2.1.1.71 | boo:E2K80_11675 | -
rxn15169_c: Phosphatidylcholine 2-acylhydrolase | Lecithin + H2O <=> 2-Lysolecithin + Fatty acid + H+ | cytosol | 3.1.1.4 | hcp:HCN_1709 or hbl:XJ32_07440 | -
rxn15170_c: Phosphatidylcholine 1-acylhydrolase | H2O + Lecithin <=> 3-Lysolecithin + H+ + Fatty acid | cytosol | 3.1.1.32 | hcp:HCN_1709 or hbl:XJ32_07440 | -
rxn37873_c: 1.1.1.8-RXN | Glycerol-3-phosphate + NAD <=> Glycerone-phosphate + NADH + H+ | cytosol | 1.1.1.8, 1.1.1.94 | hcp:HCN_1683 | -
rxn31786_c: Glycerol-3-Phosphate Dehydrogenase (Nad(P)+)-(Nadp) | NADP + Glycerol-3-phosphate <=> NADPH + H+ + Glycerone-phosphate | cytosol | 1.1.1.94 | hcp:HCN_1683 | -